Plant polysaccharide degradation in Streptococcus sanguinis SK678
Subsystem of AGORA2 Streptococcus sanguinis SK678, a genome-scale metabolic model of Streptococcus sanguinis SK678, version 2.01. It holds 5 reactions and 4 genes.

1. UDP-apiose:apigenin 7-O-beta-D-glucoside 2-O-beta-D-apiofuranosyltransferase (ABGAFT)
   Apigenin 7-O-beta-D-glucoside + UDP-apiose ⇌ Apigenin 7-O-[beta-D-apiosyl-(1->2)-beta-D-glucoside] + H+ + UDP  (cytosol)
   Genes: HMPREF9392_RS10735

2. a-galactosidase (stachyose) (STYSGH), EC 3.2.1.22
   H2O + Stachyose ⇌ D-Galactose + Raffinose  (cytosol)
   Genes: WP_002901418.1 or HMPREF9392_RS01200
   MetaNetX MNXR35877

3. Raffinose galactohydrolase (RAFGH), EC 3.2.1.22
   H2O + Raffinose → D-Galactose + Sucrose  (cytosol)
   Genes: WP_002901418.1 or HMPREF9392_RS01200
   MetaNetX MNXR32322

4. raffinose hydrolyzing enzyme (RAFH), EC 3.2.1.26
   H2O + Raffinose → D-Fructose + Melibiose  (cytosol)
   Genes: HMPREF9392_RS08490
   MetaNetX MNXR84097

5. a-galactosidase (melibiose) (GALS3), EC 3.2.1.22
   H2O + Melibiose → D-Galactose + D-glucose  (cytosol)
   Genes: WP_002901418.1 or HMPREF9392_RS01200
   MetaNetX MNXR93706